Glyoxylate and dicarboxylate metabolism in Escherichia coli 93 0056
Subsystem of AGORA2 Escherichia coli 93 0056, a genome-scale metabolic model of Escherichia coli 93 0056, version 2.01. It holds 16 reactions and 37 genes.

1. 2-Hydroxy-3-oxoadipate glyoxylate-lyase (carboxylating) (2H3OGL)
   2-Hydroxy-3-oxoadipate + CO2 <-> 2-Oxoglutarate + glyoxylate + H+  (cytosol)
   Genes: EC930056_RS10240

2. glyoxalate carboligase (GLXCL), EC 4.1.1.47
   2 glyoxylate + H+ -> 2-Hydroxy-3-oxopropanoate + CO2  (cytosol)
   Genes: WP_001096881.1 or EC930056_RS21095

3. hydroxypyruvate isomerase (HPYRI), EC 5.3.1.22
   3-hydroxypyruvate <-> 2-Hydroxy-3-oxopropanoate  (cytosol)
   Genes: EC930056_RS21090 or WP_000943570.1

4. tartronate semialdehyde reductase irreversible (TRSAR)
   2-Hydroxy-3-oxopropanoate + H+ + NADH -> D-glycerate + NAD+  (cytosol)
   Genes: (EC930056_RS21085 or WP_000765822.1 or WP_001303675.1 or EC930056_RS06165) or (EC930056_RS06165 or WP_001303675.1 or WP_000765822.1 or EC930056_RS21085)

5. Glycerate Kinase (GLYCK2), EC 2.7.1.165, 2.7.1.31
   ATP + D-glycerate -> D-Glycerate 2-phosphate + ADP + H+  (cytosol)
   Genes: WP_001302086.1 or EC930056_RS09500 or EC930056_RS13710

6. tartronate semialdehyde reductase, NADP (TRSARry), EC 1.1.1.60
   2-Hydroxy-3-oxopropanoate + H+ + NADPH <-> D-glycerate + NADP+  (cytosol)
   Genes: (EC930056_RS06165 or WP_001303675.1 or WP_000765822.1 or EC930056_RS21085) or (WP_001303675.1 or EC930056_RS21085 or WP_000765822.1 or EC930056_RS06165)

7. Glyoxylate Oxidase (GLXO1)
   glyoxylate + H2O + NAD+ -> 2 H+ + NADH + oxalate(2-)  (cytosol)
   Genes: WP_000048659.1 or WP_001075665.1 or WP_000115947.1 or WP_000153502.1 or WP_001301920.1

8. Glyoxylate synthase, reversible (GLXS), EC 2.3.3.9
   CoA + H+ + L-malate <-> Acetyl-CoA + glyoxylate + H2O  (cytosol)
   Genes: 1005404.3.4959_44.peg

9. Formate Dehydrogenase (FDH), EC 1.2.1.2
   Formate + NAD+ -> CO2 + NADH  (cytosol)
   Genes: EC930056_RS14555 or (EC930056_RS14570 or EC930056_RS14565) or EC930056_RS14560 or EC930056_RS14440 or (EC930056_RS02200 or EC930056_RS02205) or EC930056_RS02215 or EC930056_RS02210 or EC930056_RS02195

10. Glycolaldehyde dehydrogenase (GCALDDr), EC 1.2.1.21
   glycolaldehyde + H2O + NAD+ <-> glycolate + 2 H+ + NADH  (cytosol)
   Genes: EC930056_RS14830

11. lacaldehyde reductase (S-propane-1,2-diol forming) (LCARS), EC 1.1.1.77
   H+ + (S)-lactaldehyde + NADH <-> (S)-propane-1,2-diol + NAD+  (cytosol)
   Genes: (WP_000013588.1 or EC930056_RS07785) or (WP_000013588.1 or EC930056_RS07785)

12. Phosphoglycolate Phosphatase (PGLYCP), EC 3.1.3.18
   2-phosphonatoglycolate(3-) + H2O -> glycolate + phosphate  (cytosol)
   Genes: WP_000032691.1 or EC930056_RS05045

13. (R,R)-tartrate carboxy-lyase (D-glycerate-forming), irreversible (TARCGLYLi)
   H+ + L-tartrate -> CO2 + D-glycerate  (cytosol)
   Genes: EC930056_RS12895 and EC930056_RS12895

14. L(+)-tartrate dehydratase (TARTD), EC 4.2.1.32
   L-tartrate -> H2O + Oxaloacetate  (cytosol)
   Genes: EC930056_RS06460 or EC930056_RS06465

15. tartrate dehydrogenase (TARTRDH), EC 1.1.1.93
   NAD+ + L-tartrate <-> H+ + NADH + Oxaloglycolate  (cytosol)
   Genes: (EC930056_RS12895 and EC930056_RS12895) or (EC930056_RS12895 or WP_000978495.1)

16. meso-Tartaric acid:NAD+ oxidoreductase (TARTRDH2), EC 1.1.1.93
   NAD+ + meso-Tartrate <-> H+ + NADH + Oxaloglycolate  (cytosol)
   Genes: (EC930056_RS12895 and EC930056_RS12895) or (WP_000978495.1 or EC930056_RS12895)

Genes: EC930056_RS10240, EC930056_RS14555, EC930056_RS14570, EC930056_RS14565, EC930056_RS14560, EC930056_RS14440, EC930056_RS02200, EC930056_RS02205, EC930056_RS02215, EC930056_RS02210, EC930056_RS02195, EC930056_RS14830, WP_001096881.1, EC930056_RS21095, WP_000048659.1, WP_001075665.1, WP_000115947.1, WP_000153502.1, WP_001301920.1, 1005404.3.4959_44.peg, WP_001302086.1, EC930056_RS09500, EC930056_RS13710, EC930056_RS21090, WP_000943570.1, WP_000013588.1, EC930056_RS07785, WP_000032691.1, EC930056_RS05045, EC930056_RS12895, EC930056_RS06460, EC930056_RS06465, WP_000978495.1, EC930056_RS21085, WP_000765822.1, WP_001303675.1, EC930056_RS06165